One subsystem of output_orthofinder_from_UTI89 (PaulineGHG/aucomana), a genome-scale metabolic model of an organism or community that the file does not name: 3 reactions and 4 genes.

1. 5-methyltetrahydropteroyltriglutamate-- homocysteine methyltransferase
   seleno-L-homocysteine + 5-methyltetrahydropteroyl tri-L-glutamate => L-selenomethionine + tetrahydropteroyl tri-L-glutamate  (cytosol)
   Genes: LF82_1320

2. serine acetyltransferase
   L-serine + acetyl-CoA => O-acetyl-L-serine + coenzyme A  (cytosol)
   Genes: LF82_0413

3. O-acetylserine sulfhydrolase A
   O-acetyl-L-serine + hydrogen selenide => L-selenocysteine + acetate + H+  (cytosol)
   Genes: (LF82_0419) or (LF82_0418)

Subsystem: seleno-amino acid biosynthesis (plants)